One subsystem of iPSC_DA (opencobra/cobratoolbox), a genome-scale metabolic model of Homo sapiens: 9 reactions and 101 genes (part 3 of 3).

8. Ubiquinol-6 Cytochrome C Reductase, Complex Iii
   2 H+ [mitochondrion] + 2 Ferricytochrome C [mitochondrion] + Ubiquinol-10 [mitochondrion] → 4 H+ [cytosol] + Ubiquinone-10 [mitochondrion] + 2 Ferrocytochrome C [mitochondrion]
   Genes: (UQCRC1) and (UQCRH) and (MT-CYB) and (UQCR10) and (UQCR11) and (UQCRC2) and (UQCRFS1) and (CYC1) and (UQCRQ) and (UQCRB) or (UQCRC1) and (UQCRH) and (MT-CYB) and (UQCR10) and (UQCR11) and (UQCRC2) and (CYC1) and (UQCRFS1) and (UQCRQ) and (UQCRB)

9. Cytochrome C Oxidase, Mitochondrial Complex Iv
   Oxygen [mitochondrion] + 7.92 H+ [mitochondrion] + 4 Ferrocytochrome C [mitochondrion] → 1.96 H2O [mitochondrion] + 4 H+ [cytosol] + 4 Ferricytochrome C [mitochondrion] + 0.02 Superoxide [mitochondrion]
   Genes: (COX8A) and (COX7A2) and (COX5B) and (COX4I1) and (COX8C) and (COX7A2L) and (COX7C) and (MT-CO1) and (COX7B) and (COX6A2) and (COX6C) and (MT-CO2) and (COX5A) and (COX6B2) and (MT-CO3) and (COX7B2) and (COX7A1) and (COX6B1) and (COX4I2) and (COX6A1)

Subsystem: Oxidative phosphorylation